A KEGG organism pathway
Organism: Ylistrum balloti (Ballot's saucer scallop) (Eukaryotes > Animals > other Protostomes > Mollusks)
Projected from a reference pathway through KEGG orthologs, so not all of it need apply to this organism.
Only part of this genome's gene assignments is listed here.

Reaction sequence 1 (genes listed for only part of it)
1. Acetyl-[acyl-carrier protein] + Malonyl-[acyl-carrier protein] => Acetoacetyl-[acp]. Reaction R04355.
2. Acetoacetyl-[acp] => (3R)-3-Hydroxybutanoyl-[acyl-carrier protein]. (3R)-3-Hydroxybutanoyl-[acyl-carrier protein] + NADP+ <=> Acetoacetyl-[acp] + NADPH + H+ (R04533, EC 1.1.1.100). Catalysed by 3-oxoacyl-[acyl-carrier protein] reductase: 132563216.
3. (3R)-3-Hydroxybutanoyl-[acyl-carrier protein] => But-2-enoyl-[acyl-carrier protein]. (3R)-3-Hydroxybutanoyl-[acyl-carrier protein] <=> But-2-enoyl-[acyl-carrier protein] + H2O (R04428, EC 4.2.1.-). Catalysed by 3-hydroxyacyl-thioester dehydratase, animal type: 132558959.
4. But-2-enoyl-[acyl-carrier protein] => Butyryl-[acp]. Butyryl-[acp] + NAD+ <=> But-2-enoyl-[acyl-carrier protein] + NADH + H+ (R04429, EC 1.3.1.9). Catalysed by enoyl-[acyl-carrier protein] reductase / trans-2-enoyl-CoA reductase (NAD+): 132564678. Alternatively: Butyryl-[acp] + NADP+ <=> But-2-enoyl-[acyl-carrier protein] + NADPH + H+ (R04430, EC 1.3.1.-). Catalysed by mitochondrial enoyl-[acyl-carrier protein] reductase / trans-2-enoyl-CoA reductase: 132556731.
5. Butyryl-[acp] + Malonyl-[acyl-carrier protein] => 3-Oxohexanoyl-[acp]. Reaction R04952.
6. 3-Oxohexanoyl-[acp] => (3R)-3-Hydroxyhexanoyl-[acyl-carrier protein]. (3R)-3-Hydroxyhexanoyl-[acyl-carrier protein] + NADP+ <=> 3-Oxohexanoyl-[acp] + NADPH + H+ (R04953, EC 1.1.1.100). Catalysed by 3-oxoacyl-[acyl-carrier protein] reductase: 132563216.
7. (3R)-3-Hydroxyhexanoyl-[acyl-carrier protein] => trans-Hex-2-enoyl-[acp]. (3R)-3-Hydroxyhexanoyl-[acyl-carrier protein] <=> trans-Hex-2-enoyl-[acp] + H2O (R04954, EC 4.2.1.-). Catalysed by 3-hydroxyacyl-thioester dehydratase, animal type: 132558959.
8. trans-Hex-2-enoyl-[acp] => Hexanoyl-[acp]. Hexanoyl-[acp] + NAD+ <=> trans-Hex-2-enoyl-[acp] + NADH + H+ (R04955, EC 1.3.1.9). Catalysed by enoyl-[acyl-carrier protein] reductase / trans-2-enoyl-CoA reductase (NAD+): 132564678. Alternatively: Hexanoyl-[acp] + NADP+ <=> trans-Hex-2-enoyl-[acp] + NADPH + H+ (R04956, EC 1.3.1.-). Catalysed by mitochondrial enoyl-[acyl-carrier protein] reductase / trans-2-enoyl-CoA reductase: 132556731.
9. Hexanoyl-[acp] + Malonyl-[acyl-carrier protein] => 3-Oxooctanoyl-[acp]. Reaction R04957.
10. 3-Oxooctanoyl-[acp] => (3R)-3-Hydroxyoctanoyl-[acyl-carrier protein]. (3R)-3-Hydroxyoctanoyl-[acyl-carrier protein] + NADP+ <=> 3-Oxooctanoyl-[acp] + NADPH + H+ (R04536, EC 1.1.1.100). Catalysed by 3-oxoacyl-[acyl-carrier protein] reductase: 132563216.
11. (3R)-3-Hydroxyoctanoyl-[acyl-carrier protein] => trans-Oct-2-enoyl-[acp]. (3R)-3-Hydroxyoctanoyl-[acyl-carrier protein] <=> trans-Oct-2-enoyl-[acp] + H2O (R04537, EC 4.2.1.-). Catalysed by 3-hydroxyacyl-thioester dehydratase, animal type: 132558959.
12. trans-Oct-2-enoyl-[acp] => Octanoyl-[acp]. Octanoyl-[acp] + NAD+ <=> trans-Oct-2-enoyl-[acp] + NADH + H+ (R04958, EC 1.3.1.9). Catalysed by enoyl-[acyl-carrier protein] reductase / trans-2-enoyl-CoA reductase (NAD+): 132564678. Alternatively: Octanoyl-[acp] + NADP+ <=> trans-Oct-2-enoyl-[acp] + NADPH + H+ (R04959, EC 1.3.1.-). Catalysed by mitochondrial enoyl-[acyl-carrier protein] reductase / trans-2-enoyl-CoA reductase: 132556731.
13. Octanoyl-[acp] + Malonyl-[acyl-carrier protein] => 3-Oxodecanoyl-[acp]. Reaction R04960.
14. 3-Oxodecanoyl-[acp] => (3R)-3-Hydroxydecanoyl-[acyl-carrier protein]. (3R)-3-Hydroxydecanoyl-[acyl-carrier protein] + NADP+ <=> 3-Oxodecanoyl-[acp] + NADPH (R04534, EC 1.1.1.100). Catalysed by 3-oxoacyl-[acyl-carrier protein] reductase: 132563216.
15. (3R)-3-Hydroxydecanoyl-[acyl-carrier protein] => trans-Dec-2-enoyl-[acp]. (3R)-3-Hydroxydecanoyl-[acyl-carrier protein] <=> trans-Dec-2-enoyl-[acp] + H2O (R04535, EC 4.2.1.-). Catalysed by 3-hydroxyacyl-thioester dehydratase, animal type: 132558959.
16. trans-Dec-2-enoyl-[acp] => Decanoyl-[acp]. Decanoyl-[acp] + NAD+ <=> trans-Dec-2-enoyl-[acp] + NADH + H+ (R04961, EC 1.3.1.9). Catalysed by enoyl-[acyl-carrier protein] reductase / trans-2-enoyl-CoA reductase (NAD+): 132564678. Alternatively: Decanoyl-[acp] + NADP+ <=> trans-Dec-2-enoyl-[acp] + NADPH + H+ (R04962, EC 1.3.1.-). Catalysed by mitochondrial enoyl-[acyl-carrier protein] reductase / trans-2-enoyl-CoA reductase: 132556731.
17. Decanoyl-[acp] + Malonyl-[acyl-carrier protein] => 3-Oxododecanoyl-[acp]. Reaction R04963.
18. 3-Oxododecanoyl-[acp] => (3R)-3-Hydroxydodecanoyl-[acyl-carrier protein]. (3R)-3-Hydroxydodecanoyl-[acyl-carrier protein] + NADP+ <=> 3-Oxododecanoyl-[acp] + NADPH + H+ (R04964, EC 1.1.1.100). Catalysed by 3-oxoacyl-[acyl-carrier protein] reductase: 132563216.
19. (3R)-3-Hydroxydodecanoyl-[acyl-carrier protein] => trans-Dodec-2-enoyl-[acp]. (3R)-3-Hydroxydodecanoyl-[acyl-carrier protein] <=> trans-Dodec-2-enoyl-[acp] + H2O (R04965, EC 4.2.1.-). Catalysed by 3-hydroxyacyl-thioester dehydratase, animal type: 132558959.
20. trans-Dodec-2-enoyl-[acp] => Dodecanoyl-[acyl-carrier protein]. Dodecanoyl-[acyl-carrier protein] + NAD+ <=> trans-Dodec-2-enoyl-[acp] + NADH + H+ (R04724, EC 1.3.1.9). Catalysed by enoyl-[acyl-carrier protein] reductase / trans-2-enoyl-CoA reductase (NAD+): 132564678. Alternatively: Dodecanoyl-[acyl-carrier protein] + NADP+ <=> trans-Dodec-2-enoyl-[acp] + NADPH + H+ (R04725, EC 1.3.1.-). Catalysed by mitochondrial enoyl-[acyl-carrier protein] reductase / trans-2-enoyl-CoA reductase: 132556731.
21. Dodecanoyl-[acyl-carrier protein] + Malonyl-[acyl-carrier protein] => 3-Oxotetradecanoyl-[acp]. Reaction R04726.
22. 3-Oxotetradecanoyl-[acp] => (3R)-3-Hydroxytetradecanoyl-[acyl-carrier protein]. (3R)-3-Hydroxytetradecanoyl-[acyl-carrier protein] + NADP+ <=> 3-Oxotetradecanoyl-[acp] + NADPH + H+ (R04566, EC 1.1.1.100). Catalysed by 3-oxoacyl-[acyl-carrier protein] reductase: 132563216.
23. (3R)-3-Hydroxytetradecanoyl-[acyl-carrier protein] => trans-Tetradec-2-enoyl-[acp]. (3R)-3-Hydroxytetradecanoyl-[acyl-carrier protein] <=> trans-Tetradec-2-enoyl-[acp] + H2O (R04568, EC 4.2.1.-). Catalysed by 3-hydroxyacyl-thioester dehydratase, animal type: 132558959.
24. trans-Tetradec-2-enoyl-[acp] => Tetradecanoyl-[acp]. Tetradecanoyl-[acp] + NAD+ <=> trans-Tetradec-2-enoyl-[acp] + NADH + H+ (R04966, EC 1.3.1.9). Catalysed by enoyl-[acyl-carrier protein] reductase / trans-2-enoyl-CoA reductase (NAD+): 132564678. Alternatively: Tetradecanoyl-[acp] + NADP+ <=> trans-Tetradec-2-enoyl-[acp] + NADPH + H+ (R04967, EC 1.3.1.-). Catalysed by mitochondrial enoyl-[acyl-carrier protein] reductase / trans-2-enoyl-CoA reductase: 132556731.
25. Tetradecanoyl-[acp] + Malonyl-[acyl-carrier protein] => 3-Oxohexadecanoyl-[acp]. Reaction R04968.
26. 3-Oxohexadecanoyl-[acp] => (3R)-3-Hydroxypalmitoyl-[acyl-carrier protein]. (3R)-3-Hydroxypalmitoyl-[acyl-carrier protein] + NADP+ <=> 3-Oxohexadecanoyl-[acp] + NADPH + H+ (R04543, EC 1.1.1.100). Catalysed by 3-oxoacyl-[acyl-carrier protein] reductase: 132563216.
27. (3R)-3-Hydroxypalmitoyl-[acyl-carrier protein] => trans-Hexadec-2-enoyl-[acp]. (3R)-3-Hydroxypalmitoyl-[acyl-carrier protein] <=> trans-Hexadec-2-enoyl-[acp] + H2O (R04544, EC 4.2.1.-). Catalysed by 3-hydroxyacyl-thioester dehydratase, animal type: 132558959.
28. trans-Hexadec-2-enoyl-[acp] => Hexadecanoyl-[acp]. Hexadecanoyl-[acp] + NAD+ <=> trans-Hexadec-2-enoyl-[acp] + NADH + H+ (R04969, EC 1.3.1.9). Catalysed by enoyl-[acyl-carrier protein] reductase / trans-2-enoyl-CoA reductase (NAD+): 132564678. Alternatively: Hexadecanoyl-[acp] + NADP+ <=> trans-Hexadec-2-enoyl-[acp] + NADPH + H+ (R04970, EC 1.3.1.-). Catalysed by mitochondrial enoyl-[acyl-carrier protein] reductase / trans-2-enoyl-CoA reductase: 132556731.

Reaction sequence 2
1. Palmitoyl-CoA => trans-Hexadec-2-enoyl-CoA. Palmitoyl-CoA + FAD <=> trans-Hexadec-2-enoyl-CoA + FADH2 (R01279, EC 1.3.8.7, 1.3.8.8, 1.3.8.9). Catalysed by acyl-CoA dehydrogenase: 132546372; long-chain-acyl-CoA dehydrogenase: 132554785; very long chain acyl-CoA dehydrogenase: 132550561.
2. trans-Hexadec-2-enoyl-CoA <=> (S)-3-Hydroxyhexadecanoyl-CoA. (S)-3-Hydroxyhexadecanoyl-CoA <=> trans-Hexadec-2-enoyl-CoA + H2O (R04738, EC 4.2.1.17). Catalysed by enoyl-CoA hydratase: 132548728; enoyl-CoA hydratase / 3-hydroxyacyl-CoA dehydrogenase / 3,2-trans-enoyl-CoA isomerase: 132553631; enoyl-CoA hydratase / long-chain 3-hydroxyacyl-CoA dehydrogenase: 132543233.
3. (S)-3-Hydroxyhexadecanoyl-CoA <=> 3-Oxopalmitoyl-CoA. (S)-3-Hydroxyhexadecanoyl-CoA + NAD+ <=> 3-Oxopalmitoyl-CoA + NADH + H+ (R04737, EC 1.1.1.211, 1.1.1.35). Catalysed by 3-hydroxyacyl-CoA dehydrogenase: 132559822; enoyl-CoA hydratase / 3-hydroxyacyl-CoA dehydrogenase / 3,2-trans-enoyl-CoA isomerase: 132553631; enoyl-CoA hydratase / long-chain 3-hydroxyacyl-CoA dehydrogenase: 132543233.
4. 3-Oxopalmitoyl-CoA <=> Tetradecanoyl-CoA + Acetyl-CoA. Tetradecanoyl-CoA + Acetyl-CoA <=> CoA + 3-Oxopalmitoyl-CoA (R03991, EC 2.3.1.16). Catalysed by acetyl-CoA acyltransferase 2: 132550283; acetyl-CoA acyltransferase: 132543243; acetyl-CoA acyltransferase 1: 132556404.
5. Tetradecanoyl-CoA => trans-Tetradec-2-enoyl-CoA. Tetradecanoyl-CoA + FAD <=> trans-Tetradec-2-enoyl-CoA + FADH2 (R03990, EC 1.3.8.7, 1.3.8.8, 1.3.8.9). Catalysed by acyl-CoA dehydrogenase: 132546372; long-chain-acyl-CoA dehydrogenase: 132554785; very long chain acyl-CoA dehydrogenase: 132550561.
6. trans-Tetradec-2-enoyl-CoA <=> (S)-3-Hydroxytetradecanoyl-CoA. (S)-3-Hydroxytetradecanoyl-CoA <=> trans-Tetradec-2-enoyl-CoA + H2O (R04740, EC 4.2.1.17). Catalysed by enoyl-CoA hydratase: 132548728; enoyl-CoA hydratase / 3-hydroxyacyl-CoA dehydrogenase / 3,2-trans-enoyl-CoA isomerase: 132553631; enoyl-CoA hydratase / long-chain 3-hydroxyacyl-CoA dehydrogenase: 132543233.
7. (S)-3-Hydroxytetradecanoyl-CoA <=> 3-Oxotetradecanoyl-CoA. (S)-3-Hydroxytetradecanoyl-CoA + NAD+ <=> 3-Oxotetradecanoyl-CoA + NADH (R04739, EC 1.1.1.211, 1.1.1.35). Catalysed by 3-hydroxyacyl-CoA dehydrogenase: 132559822; enoyl-CoA hydratase / 3-hydroxyacyl-CoA dehydrogenase / 3,2-trans-enoyl-CoA isomerase: 132553631; enoyl-CoA hydratase / long-chain 3-hydroxyacyl-CoA dehydrogenase: 132543233.
8. 3-Oxotetradecanoyl-CoA <=> Lauroyl-CoA + Acetyl-CoA. Lauroyl-CoA + Acetyl-CoA <=> CoA + 3-Oxotetradecanoyl-CoA (R03858, EC 2.3.1.16). Catalysed by acetyl-CoA acyltransferase 2: 132550283; acetyl-CoA acyltransferase: 132543243; acetyl-CoA acyltransferase 1: 132556404.
9. Lauroyl-CoA => 2-trans-Dodecenoyl-CoA. Lauroyl-CoA + FAD <=> 2-trans-Dodecenoyl-CoA + FADH2 (R03857, EC 1.3.8.7, 1.3.8.8). Catalysed by acyl-CoA dehydrogenase: 132546372; long-chain-acyl-CoA dehydrogenase: 132554785.
10. 2-trans-Dodecenoyl-CoA <=> (S)-3-Hydroxydodecanoyl-CoA. (S)-3-Hydroxydodecanoyl-CoA <=> 2-trans-Dodecenoyl-CoA + H2O (R04170, EC 4.2.1.17). Catalysed by enoyl-CoA hydratase: 132548728; enoyl-CoA hydratase / 3-hydroxyacyl-CoA dehydrogenase / 3,2-trans-enoyl-CoA isomerase: 132553631; enoyl-CoA hydratase / long-chain 3-hydroxyacyl-CoA dehydrogenase: 132543233.
11. (S)-3-Hydroxydodecanoyl-CoA <=> 3-Oxododecanoyl-CoA. (S)-3-Hydroxydodecanoyl-CoA + NAD+ <=> 3-Oxododecanoyl-CoA + NADH + H+ (R04741, EC 1.1.1.211, 1.1.1.35). Catalysed by 3-hydroxyacyl-CoA dehydrogenase: 132559822; enoyl-CoA hydratase / 3-hydroxyacyl-CoA dehydrogenase / 3,2-trans-enoyl-CoA isomerase: 132553631; enoyl-CoA hydratase / long-chain 3-hydroxyacyl-CoA dehydrogenase: 132543233.
12. 3-Oxododecanoyl-CoA <=> Decanoyl-CoA + Acetyl-CoA. Decanoyl-CoA + Acetyl-CoA <=> CoA + 3-Oxododecanoyl-CoA (R04742, EC 2.3.1.16). Catalysed by acetyl-CoA acyltransferase 2: 132550283; acetyl-CoA acyltransferase: 132543243; acetyl-CoA acyltransferase 1: 132556404.
13. Decanoyl-CoA => trans-Dec-2-enoyl-CoA. Decanoyl-CoA + FAD <=> trans-Dec-2-enoyl-CoA + FADH2 (R04754, EC 1.3.8.7, 1.3.8.8). Catalysed by acyl-CoA dehydrogenase: 132546372; long-chain-acyl-CoA dehydrogenase: 132554785.
14. trans-Dec-2-enoyl-CoA <=> (S)-Hydroxydecanoyl-CoA. (S)-Hydroxydecanoyl-CoA <=> trans-Dec-2-enoyl-CoA + H2O (R04744, EC 4.2.1.17). Catalysed by enoyl-CoA hydratase: 132548728; enoyl-CoA hydratase / 3-hydroxyacyl-CoA dehydrogenase / 3,2-trans-enoyl-CoA isomerase: 132553631; enoyl-CoA hydratase / long-chain 3-hydroxyacyl-CoA dehydrogenase: 132543233.
15. (S)-Hydroxydecanoyl-CoA <=> 3-Oxodecanoyl-CoA. (S)-Hydroxydecanoyl-CoA + NAD+ <=> 3-Oxodecanoyl-CoA + NADH + H+ (R04743, EC 1.1.1.211, 1.1.1.35). Catalysed by 3-hydroxyacyl-CoA dehydrogenase: 132559822; enoyl-CoA hydratase / 3-hydroxyacyl-CoA dehydrogenase / 3,2-trans-enoyl-CoA isomerase: 132553631; enoyl-CoA hydratase / long-chain 3-hydroxyacyl-CoA dehydrogenase: 132543233.
16. 3-Oxodecanoyl-CoA <=> Octanoyl-CoA + Acetyl-CoA. Octanoyl-CoA + Acetyl-CoA <=> CoA + 3-Oxodecanoyl-CoA (R03778, EC 2.3.1.16). Catalysed by acetyl-CoA acyltransferase 2: 132550283; acetyl-CoA acyltransferase: 132543243; acetyl-CoA acyltransferase 1: 132556404.
17. Octanoyl-CoA => trans-Oct-2-enoyl-CoA. Octanoyl-CoA + FAD <=> trans-Oct-2-enoyl-CoA + FADH2 (R03777, EC 1.3.8.7, 1.3.8.8). Catalysed by acyl-CoA dehydrogenase: 132546372; long-chain-acyl-CoA dehydrogenase: 132554785.
18. trans-Oct-2-enoyl-CoA <=> (S)-3-Hydroxyoctanoyl-CoA. (S)-3-Hydroxyoctanoyl-CoA <=> trans-Oct-2-enoyl-CoA + H2O (R04746, EC 4.2.1.17). Catalysed by enoyl-CoA hydratase: 132548728; enoyl-CoA hydratase / 3-hydroxyacyl-CoA dehydrogenase / 3,2-trans-enoyl-CoA isomerase: 132553631; enoyl-CoA hydratase / long-chain 3-hydroxyacyl-CoA dehydrogenase: 132543233.
19. (S)-3-Hydroxyoctanoyl-CoA <=> 3-Oxooctanoyl-CoA. (S)-3-Hydroxyoctanoyl-CoA + NAD+ <=> 3-Oxooctanoyl-CoA + NADH + H+ (R04745, EC 1.1.1.211, 1.1.1.35). Catalysed by 3-hydroxyacyl-CoA dehydrogenase: 132559822; enoyl-CoA hydratase / 3-hydroxyacyl-CoA dehydrogenase / 3,2-trans-enoyl-CoA isomerase: 132553631; enoyl-CoA hydratase / long-chain 3-hydroxyacyl-CoA dehydrogenase: 132543233.
20. 3-Oxooctanoyl-CoA <=> Hexanoyl-CoA + Acetyl-CoA. Hexanoyl-CoA + Acetyl-CoA <=> CoA + 3-Oxooctanoyl-CoA (R04747, EC 2.3.1.16). Catalysed by acetyl-CoA acyltransferase 2: 132550283; acetyl-CoA acyltransferase: 132543243; acetyl-CoA acyltransferase 1: 132556404.
21. Hexanoyl-CoA => trans-Hex-2-enoyl-CoA. Hexanoyl-CoA + FAD <=> trans-Hex-2-enoyl-CoA + FADH2 (R04751, EC 1.3.8.1, 1.3.8.5, 1.3.8.7, 1.3.8.8). Catalysed by butyryl-CoA dehydrogenase: 132545070; acyl-CoA dehydrogenase: 132546372; long-chain-acyl-CoA dehydrogenase: 132554785; short-chain 2-methylacyl-CoA dehydrogenase: 132546963.
22. trans-Hex-2-enoyl-CoA <=> (S)-Hydroxyhexanoyl-CoA. (S)-Hydroxyhexanoyl-CoA <=> trans-Hex-2-enoyl-CoA + H2O (R04749, EC 4.2.1.17). Catalysed by enoyl-CoA hydratase: 132548728; enoyl-CoA hydratase / 3-hydroxyacyl-CoA dehydrogenase / 3,2-trans-enoyl-CoA isomerase: 132553631; enoyl-CoA hydratase / long-chain 3-hydroxyacyl-CoA dehydrogenase: 132543233.
23. (S)-Hydroxyhexanoyl-CoA <=> 3-Oxohexanoyl-CoA. (S)-Hydroxyhexanoyl-CoA + NAD+ <=> 3-Oxohexanoyl-CoA + NADH + H+ (R04748, EC 1.1.1.211, 1.1.1.35). Catalysed by 3-hydroxyacyl-CoA dehydrogenase: 132559822; enoyl-CoA hydratase / 3-hydroxyacyl-CoA dehydrogenase / 3,2-trans-enoyl-CoA isomerase: 132553631; enoyl-CoA hydratase / long-chain 3-hydroxyacyl-CoA dehydrogenase: 132543233.
24. 3-Oxohexanoyl-CoA <=> Butanoyl-CoA + Acetyl-CoA. Acetyl-CoA + Butanoyl-CoA <=> CoA + 3-Oxohexanoyl-CoA (R01177, EC 2.3.1.16). Catalysed by acetyl-CoA acyltransferase 2: 132550283; acetyl-CoA acyltransferase: 132543243; acetyl-CoA acyltransferase 1: 132556404.
25. Butanoyl-CoA <=> Crotonoyl-CoA. Butanoyl-CoA + FAD <=> FADH2 + Crotonoyl-CoA (R01175, EC 1.3.8.1, 1.3.8.7). Catalysed by butyryl-CoA dehydrogenase: 132545070; acyl-CoA dehydrogenase: 132546372; short-chain 2-methylacyl-CoA dehydrogenase: 132546963.
26. Crotonoyl-CoA <=> (S)-3-Hydroxybutanoyl-CoA. (S)-3-Hydroxybutanoyl-CoA <=> Crotonoyl-CoA + H2O (R03026, EC 4.2.1.17). Catalysed by enoyl-CoA hydratase: 132548728; enoyl-CoA hydratase / 3-hydroxyacyl-CoA dehydrogenase / 3,2-trans-enoyl-CoA isomerase: 132553631; enoyl-CoA hydratase / long-chain 3-hydroxyacyl-CoA dehydrogenase: 132543233.
27. (S)-3-Hydroxybutanoyl-CoA <=> Acetoacetyl-CoA. (S)-3-Hydroxybutanoyl-CoA + NAD+ <=> Acetoacetyl-CoA + NADH + H+ (R01975, EC 1.1.1.35). Catalysed by 3-hydroxyacyl-CoA dehydrogenase: 132559822; enoyl-CoA hydratase / 3-hydroxyacyl-CoA dehydrogenase / 3,2-trans-enoyl-CoA isomerase: 132553631.
28. Acetoacetyl-CoA <=> Acetyl-CoA. 2 Acetyl-CoA <=> CoA + Acetoacetyl-CoA (R00238, EC 2.3.1.16). Catalysed by acetyl-CoA acyltransferase 2: 132550283; acetyl-CoA acyltransferase: 132543243; acetyl-CoA acyltransferase 1: 132556404.

Reaction sequence 3
1. Acyl-CoA + Acetyl-CoA => 3-Oxoacyl-CoA. Acyl-CoA + Acetyl-CoA <=> CoA + 3-Oxoacyl-CoA (R00391, EC 2.3.1.16). Catalysed by acetyl-CoA acyltransferase 2: 132550283; acetyl-CoA acyltransferase: 132543243.
2. 3-Oxoacyl-CoA => (3S)-3-Hydroxyacyl-CoA. (3S)-3-Hydroxyacyl-CoA + NAD+ <=> 3-Oxoacyl-CoA + NADH + H+ (R01778, EC 1.1.1.211, 1.1.1.35). Catalysed by 3-hydroxyacyl-CoA dehydrogenase: 132559822; enoyl-CoA hydratase / long-chain 3-hydroxyacyl-CoA dehydrogenase: 132543233.
3. (3S)-3-Hydroxyacyl-CoA => trans-2,3-Dehydroacyl-CoA. (3S)-3-Hydroxyacyl-CoA <=> trans-2,3-Dehydroacyl-CoA + H2O (R02685, EC 4.2.1.17). Catalysed by enoyl-CoA hydratase: 132548728; enoyl-CoA hydratase / long-chain 3-hydroxyacyl-CoA dehydrogenase: 132543233.
4. trans-2,3-Dehydroacyl-CoA => Acyl-CoA. Acyl-CoA + NADP+ <=> trans-2,3-Dehydroacyl-CoA + NADPH + H+ (R07162, EC 1.3.1.38). Catalysed by mitochondrial enoyl-[acyl-carrier protein] reductase / trans-2-enoyl-CoA reductase: 132556731.
5. From the substrate of step 1: Butanoyl-CoA + Acetyl-CoA <=> 3-Oxohexanoyl-CoA. Reaction R01177 (132550283, 132543243, 132556404), as in step 24 of reaction sequence 2.
6. 3-Oxohexanoyl-CoA <=> (S)-Hydroxyhexanoyl-CoA. Reaction R04748 (132559822, 132553631, 132543233), as in step 23 of reaction sequence 2.
7. (S)-Hydroxyhexanoyl-CoA <=> trans-Hex-2-enoyl-CoA. Reaction R04749 (132548728, 132553631, 132543233), as in step 22 of reaction sequence 2.
8. trans-Hex-2-enoyl-CoA => Hexanoyl-CoA. trans-Hex-2-enoyl-CoA + NADPH + H+ <=> Hexanoyl-CoA + NADP+ (R06985, EC 1.3.1.38). Catalysed by mitochondrial enoyl-[acyl-carrier protein] reductase / trans-2-enoyl-CoA reductase: 132556731.
9. Hexanoyl-CoA + Acetyl-CoA <=> 3-Oxooctanoyl-CoA. Reaction R04747 (132550283, 132543243, 132556404), as in step 20 of reaction sequence 2.
10. 3-Oxooctanoyl-CoA <=> (S)-3-Hydroxyoctanoyl-CoA. Reaction R04745 (132559822, 132553631, 132543233), as in step 19 of reaction sequence 2.
11. (S)-3-Hydroxyoctanoyl-CoA <=> trans-Oct-2-enoyl-CoA. Reaction R04746 (132548728, 132553631, 132543233), as in step 18 of reaction sequence 2.
12. trans-Oct-2-enoyl-CoA => Octanoyl-CoA. Octanoyl-CoA + NADP+ <=> trans-Oct-2-enoyl-CoA + NADPH + H+ (R03776, EC 1.3.1.38). Catalysed by mitochondrial enoyl-[acyl-carrier protein] reductase / trans-2-enoyl-CoA reductase: 132556731.
13. Octanoyl-CoA + Acetyl-CoA <=> 3-Oxodecanoyl-CoA. Reaction R03778 (132550283, 132543243, 132556404), as in step 16 of reaction sequence 2.
14. 3-Oxodecanoyl-CoA <=> (S)-Hydroxydecanoyl-CoA. Reaction R04743 (132559822, 132553631, 132543233), as in step 15 of reaction sequence 2.
15. (S)-Hydroxydecanoyl-CoA <=> trans-Dec-2-enoyl-CoA. Reaction R04744 (132548728, 132553631, 132543233), as in step 14 of reaction sequence 2.
16. trans-Dec-2-enoyl-CoA => Decanoyl-CoA. Decanoyl-CoA + NADP+ <=> trans-Dec-2-enoyl-CoA + NADPH + H+ (R04753, EC 1.3.1.38). Catalysed by mitochondrial enoyl-[acyl-carrier protein] reductase / trans-2-enoyl-CoA reductase: 132556731.
17. Decanoyl-CoA + Acetyl-CoA <=> 3-Oxododecanoyl-CoA. Reaction R04742 (132550283, 132543243, 132556404), as in step 12 of reaction sequence 2.
18. 3-Oxododecanoyl-CoA <=> (S)-3-Hydroxydodecanoyl-CoA. Reaction R04741 (132559822, 132553631, 132543233), as in step 11 of reaction sequence 2.
19. (S)-3-Hydroxydodecanoyl-CoA <=> 2-trans-Dodecenoyl-CoA. Reaction R04170 (132548728, 132553631, 132543233), as in step 10 of reaction sequence 2.
20. 2-trans-Dodecenoyl-CoA => Lauroyl-CoA. Lauroyl-CoA + NADP+ <=> 2-trans-Dodecenoyl-CoA + NADPH + H+ (R03856, EC 1.3.1.38). Catalysed by mitochondrial enoyl-[acyl-carrier protein] reductase / trans-2-enoyl-CoA reductase: 132556731.
21. Lauroyl-CoA + Acetyl-CoA <=> 3-Oxotetradecanoyl-CoA. Reaction R03858 (132550283, 132543243, 132556404), as in step 8 of reaction sequence 2.
22. 3-Oxotetradecanoyl-CoA <=> (S)-3-Hydroxytetradecanoyl-CoA. Reaction R04739 (132559822, 132553631, 132543233), as in step 7 of reaction sequence 2.
23. (S)-3-Hydroxytetradecanoyl-CoA <=> trans-Tetradec-2-enoyl-CoA. Reaction R04740 (132548728, 132553631, 132543233), as in step 6 of reaction sequence 2.
24. trans-Tetradec-2-enoyl-CoA => Tetradecanoyl-CoA. Tetradecanoyl-CoA + NADP+ <=> trans-Tetradec-2-enoyl-CoA + NADPH + H+ (R03989, EC 1.3.1.38). Catalysed by mitochondrial enoyl-[acyl-carrier protein] reductase / trans-2-enoyl-CoA reductase: 132556731.
25. Tetradecanoyl-CoA + Acetyl-CoA <=> 3-Oxopalmitoyl-CoA. Reaction R03991 (132550283, 132543243, 132556404), as in step 4 of reaction sequence 2.
26. 3-Oxopalmitoyl-CoA <=> (S)-3-Hydroxyhexadecanoyl-CoA. Reaction R04737 (132559822, 132553631, 132543233), as in step 3 of reaction sequence 2.
27. (S)-3-Hydroxyhexadecanoyl-CoA <=> trans-Hexadec-2-enoyl-CoA. Reaction R04738 (132548728, 132553631, 132543233), as in step 2 of reaction sequence 2.
28. trans-Hexadec-2-enoyl-CoA => Palmitoyl-CoA. Palmitoyl-CoA + NADP+ <=> trans-Hexadec-2-enoyl-CoA + NADPH + H+ (R01278, EC 1.3.1.38). Catalysed by mitochondrial enoyl-[acyl-carrier protein] reductase / trans-2-enoyl-CoA reductase: 132556731.

Reaction sequence 4 (genes listed for only part of it)
1. (6Z,9Z,12Z,15Z,18Z,21Z)-Tetracosahexaenoyl-CoA => (2E,6Z,9Z,12Z,15Z,18Z,21Z)-Tetracosaheptaenoyl-CoA. Reaction R07934.
2. (2E,6Z,9Z,12Z,15Z,18Z,21Z)-Tetracosaheptaenoyl-CoA => (3R,6Z,9Z,12Z,15Z,18Z,21Z)-3-Hydroxytetracosahexaenoyl-CoA. (3R,6Z,9Z,12Z,15Z,18Z,21Z)-3-Hydroxytetracosahexaenoyl-CoA <=> (2E,6Z,9Z,12Z,15Z,18Z,21Z)-Tetracosaheptaenoyl-CoA + H2O (R07935, EC 4.2.1.119). Catalysed by (3R)-3-hydroxyacyl-CoA dehydrogenase / 3a,7a,12a-trihydroxy-5b-cholest-24-enoyl-CoA hydratase / enoyl-CoA hydratase 2: 132543279.
3. (3R,6Z,9Z,12Z,15Z,18Z,21Z)-3-Hydroxytetracosahexaenoyl-CoA => (6Z,9Z,12Z,15Z,18Z,21Z)-3-Oxotetracosahexaenoyl-CoA. (3R,6Z,9Z,12Z,15Z,18Z,21Z)-3-Hydroxytetracosahexaenoyl-CoA + NAD+ <=> (6Z,9Z,12Z,15Z,18Z,21Z)-3-Oxotetracosahexaenoyl-CoA + NADH + H+ (R07936, EC 1.1.1.-). Catalysed by (3R)-3-hydroxyacyl-CoA dehydrogenase / 3a,7a,12a-trihydroxy-5b-cholest-24-enoyl-CoA hydratase / enoyl-CoA hydratase 2: 132543279.
4. (6Z,9Z,12Z,15Z,18Z,21Z)-3-Oxotetracosahexaenoyl-CoA => (4Z,7Z,10Z,13Z,16Z,19Z)-Docosahexaenoyl-CoA. (4Z,7Z,10Z,13Z,16Z,19Z)-Docosahexaenoyl-CoA + Acetyl-CoA <=> CoA + (6Z,9Z,12Z,15Z,18Z,21Z)-3-Oxotetracosahexaenoyl-CoA (R07937, EC 2.3.1.16). Catalysed by acetyl-CoA acyltransferase 1: 132556404.
5. New starting compound: (6Z,9Z,12Z,15Z,18Z)-Tetracosapentaenoyl-CoA => (2E,6Z,9Z,12Z,15Z,18Z)-Tetracosahexaenoyl-CoA. Reaction R07950.
6. (2E,6Z,9Z,12Z,15Z,18Z)-Tetracosahexaenoyl-CoA => (3R,6Z,9Z,12Z,15Z,18Z)-3-Hydroxytetracosapentaenoyl-CoA. (3R,6Z,9Z,12Z,15Z,18Z)-3-Hydroxytetracosapentaenoyl-CoA <=> (2E,6Z,9Z,12Z,15Z,18Z)-Tetracosahexaenoyl-CoA + H2O (R07951, EC 4.2.1.119). Catalysed by (3R)-3-hydroxyacyl-CoA dehydrogenase / 3a,7a,12a-trihydroxy-5b-cholest-24-enoyl-CoA hydratase / enoyl-CoA hydratase 2: 132543279.
7. (3R,6Z,9Z,12Z,15Z,18Z)-3-Hydroxytetracosapentaenoyl-CoA => (6Z,9Z,12Z,15Z,18Z)-3-Oxotetracosapentaenoyl-CoA. (3R,6Z,9Z,12Z,15Z,18Z)-3-Hydroxytetracosapentaenoyl-CoA + NAD+ <=> (6Z,9Z,12Z,15Z,18Z)-3-Oxotetracosapentaenoyl-CoA + NADH + H+ (R07952, EC 1.1.1.-). Catalysed by (3R)-3-hydroxyacyl-CoA dehydrogenase / 3a,7a,12a-trihydroxy-5b-cholest-24-enoyl-CoA hydratase / enoyl-CoA hydratase 2: 132543279.
8. (6Z,9Z,12Z,15Z,18Z)-3-Oxotetracosapentaenoyl-CoA => (4Z,7Z,10Z,13Z,16Z)-Docosapentaenoyl-CoA. (4Z,7Z,10Z,13Z,16Z)-Docosapentaenoyl-CoA + Acetyl-CoA <=> CoA + (6Z,9Z,12Z,15Z,18Z)-3-Oxotetracosapentaenoyl-CoA (R07953, EC 2.3.1.16). Catalysed by acetyl-CoA acyltransferase 1: 132556404.

Further reactions
  Acetyl-CoA => Malonyl-CoA. ATP + Acetyl-CoA + HCO3- <=> ADP + Orthophosphate + Malonyl-CoA (R00742, EC 6.4.1.2). Catalysed by acetyl-CoA carboxylase / biotin carboxylase 1: 132552717.
  Acetyl-CoA + Malonyl-[acyl-carrier protein] => Acetoacetyl-[acp]. Acetyl-CoA + Malonyl-[acyl-carrier protein] <=> Acetoacetyl-[acp] + CoA + CO2 (R10707, EC 2.3.1.180). Catalysed by 3-oxoacyl-[acyl-carrier-protein] synthase III: 132560576, 132564670.
  3-Oxostearoyl-[acp] => (3R)-3-Hydroxyoctadecanoyl-[acyl-carrier protein]. 3-Oxostearoyl-[acp] + NADPH + H+ <=> (3R)-3-Hydroxyoctadecanoyl-[acyl-carrier protein] + NADP+ (R07763, EC 1.1.1.100). Catalysed by 3-oxoacyl-[acyl-carrier protein] reductase: 132563216.
  3-Oxostearoyl-CoA => 3-Hydroxyoctadecanoyl-CoA. 3-Oxostearoyl-CoA + NADPH + H+ <=> 3-Hydroxyoctadecanoyl-CoA + NADP+ (R07759, EC 1.1.1.330). Catalysed by 17beta-estradiol 17-dehydrogenase / very-long-chain 3-oxoacyl-CoA reductase: 132554761.
  3-Hydroxyoctadecanoyl-CoA => (2E)-Octadecenoyl-CoA. 3-Hydroxyoctadecanoyl-CoA <=> (2E)-Octadecenoyl-CoA + H2O (R07760, EC 4.2.1.134). Catalysed by very-long-chain (3R)-3-hydroxyacyl-CoA dehydratase: 132548309.
  (2E)-Octadecenoyl-CoA => Stearoyl-CoA. (2E)-Octadecenoyl-CoA + NADPH + H+ <=> Stearoyl-CoA + NADP+ (R07761, EC 1.3.1.93). Catalysed by very-long-chain enoyl-CoA reductase: 132556001.
  L-Palmitoylcarnitine => Palmitoyl-CoA. Palmitoyl-CoA + L-Carnitine <=> CoA + L-Palmitoylcarnitine (R01923, EC 2.3.1.21). Catalysed by carnitine O-palmitoyltransferase 2: 132562668.
  Malonate => Malonyl-CoA. ATP + Malonate + CoA <=> AMP + Diphosphate + Malonyl-CoA (R12300, EC 6.2.1.76, 6.2.1.-). Catalysed by malonyl-CoA/methylmalonyl-CoA synthetase: 132558199.

Other genes on the map
  132561379: elongation of very long chain fatty acids protein 2 [K10205; EC 2.3.1.199]
  132551289: elongation of very long chain fatty acids protein 5 [K10244; EC 2.3.1.199]
  132558154: 17beta-estradiol 17-dehydrogenase / 3alpha(17beta)-hydroxysteroid dehydrogenase (NAD+) / 3-oxoacyl-[acyl-carrier protein] reductase alpha subunit [K13370; EC 1.1.1.62, 1.1.1.239]

The pathway described above: Fatty acid metabolism - Ylistrum balloti (Ballot's saucer scallop)
KEGG pathway yba01212
Class: Pathway map

Modules complete in this genome
  Fatty acid elongation in endoplasmic reticulum (M00415)
  Fatty acid biosynthesis, elongation (M00083)
  Fatty acid elongation in mitochondria (M00085)
  beta-Oxidation (M00087)
